Arginine and proline metabolism in an organism or community that the file does not name
Subsystem of Peptoniphilus_7 (cgj-tang/MAMBO_MCMC_run), a genome-scale metabolic model of an organism or community that the file does not name. It holds 7 reactions and 4 genes.
The model file names no subsystems; reactions are grouped by the subsystem or pathway that their identifiers have in BiGG, VMH, KEGG or MetaCyc, so a group may be only a fragment of its pathway.

- L-Arginine + H+ -> CO2 + Agmatine in the cytosol_0. L-Arginine carboxy-lyase (EC 4.1.1.19), encoded by kb|g.3437.peg.1819.
- NAD + L-Proline <-> NADH + H+ + 1-Pyrroline-5-carboxylate in the cytosol_0. L-Proline:NAD+ 5-oxidoreductase (EC 1.5.1.2), encoded by kb|g.3437.peg.363.
- NADP + L-Proline <-> NADPH + H+ + 1-Pyrroline-5-carboxylate in the cytosol_0. L-Proline:NADP+ 5-oxidoreductase (EC 1.5.1.2), encoded by kb|g.3437.peg.363.
- Ornithine + H+ <-> CO2 + Putrescine in the cytosol_0. L-Ornithine carboxy-lyase (EC 4.1.1.17), encoded by kb|g.3437.peg.1819.
- H2O + L-Arginine <-> NH3 + Citrulline in the cytosol_0. L-Arginine iminohydrolase (EC 3.5.3.6), encoded by kb|g.3437.peg.1211.
- Ornithine + Carbamoylphosphate -> Phosphate + 2 H+ + Citrulline in the cytosol_0. Carbamoyl-phosphate:L-ornithine carbamoyltransferase (EC 2.1.3.3), encoded by kb|g.3437.peg.1347.
- L-Glutamate5-semialdehyde -> H2O + H+ + 1-Pyrroline-5-carboxylate in the cytosol_0. L-glutamate 5-semialdehyde dehydratase (spontaneous), encoded by unknown gene.